# Biosynthesis of secondary metabolites - Pseudomonas putida BIRD-1 (part 3 of 3)
KEGG pathway ppb01110
Organism: Pseudomonas putida BIRD-1 (Prokaryotes > Bacteria > other Gammaproteobacteria > Pseudomonas)
Projected from a reference pathway through KEGG orthologs, so not all of it need apply to this organism.

Further reactions
  sn-Glycerol 3-phosphate <=> Glycerone phosphate. sn-Glycerol 3-phosphate + NADP+ <=> Glycerone phosphate + NADPH + H+ (R00844, EC 1.1.1.94). Catalysed by glycerol-3-phosphate dehydrogenase (NAD(P)+): gpsA.
  sn-Glycerol 3-phosphate <=> Glycerone phosphate. sn-Glycerol 3-phosphate + FAD <=> Glycerone phosphate + FADH2 (R00848, EC 1.1.5.3). Catalysed by glycerol-3-phosphate dehydrogenase: glpD (PPUBIRD1_1123).
  sn-Glycerol 3-phosphate <=> 1-Acyl-sn-glycerol 3-phosphate. sn-Glycerol 3-phosphate + Acyl-CoA <=> 1-Acyl-sn-glycerol 3-phosphate + CoA (R00851, EC 2.3.1.15). Catalysed by glycerol-3-phosphate O-acyltransferase: plsB (PPUBIRD1_4040).
  sn-Glycerol 3-phosphate <=> 1-Acyl-sn-glycerol 3-phosphate. Acyl phosphate + sn-Glycerol 3-phosphate <=> 1-Acyl-sn-glycerol 3-phosphate + Orthophosphate (R12241, EC 2.3.1.275). Catalysed by acyl phosphate:glycerol-3-phosphate acyltransferase: PPUBIRD1_0429.
  D-Ribulose 5-phosphate <=> D-Xylulose 5-phosphate (R01529, EC 5.1.3.1). Catalysed by ribulose-phosphate 3-epimerase: rpe (PPUBIRD1_0453).
  2-Polyprenyl-6-methoxyphenol <=> 2-Polyprenyl-6-methoxy-1,4-benzoquinone. 2-Polyprenyl-6-methoxyphenol + Oxygen <=> 2-Polyprenyl-6-methoxy-1,4-benzoquinone + H2O (R08773, EC 1.14.13.-). Catalysed by 2-octaprenyl-6-methoxyphenol hydroxylase: ubiH.
  2-Polyprenyl-6-methoxy-1,4-benzoquinone <=> 2-Polyprenyl-3-methyl-6-methoxy-1,4-benzoquinone. 2-Polyprenyl-6-methoxy-1,4-benzoquinone + S-Adenosyl-L-methionine <=> 2-Polyprenyl-3-methyl-6-methoxy-1,4-benzoquinone + S-Adenosyl-L-homocysteine (R08774). Catalysed by demethylmenaquinone methyltransferase / 2-methoxy-6-polyprenyl-1,4-benzoquinol methylase: ubiE.
  2-Polyprenyl-3-methyl-6-methoxy-1,4-benzoquinone <=> 2-Polyprenyl-3-methyl-5-hydroxy-6-methoxy-1,4-benzoquinone. 2-Polyprenyl-3-methyl-6-methoxy-1,4-benzoquinone + Reduced acceptor + Oxygen <=> 2-Polyprenyl-3-methyl-5-hydroxy-6-methoxy-1,4-benzoquinone + Acceptor + H2O (R08775, EC 1.14.13.-). Catalysed by 3-demethoxyubiquinol 3-hydroxylase: PPUBIRD1_0464.
  D-Fructose 1,6-bisphosphate <=> Glycerone phosphate + D-Glyceraldehyde 3-phosphate (R01068, EC 4.1.2.13). Catalysed by fructose-bisphosphate aldolase, class II: fda (PPUBIRD1_4744).
  D-Glyceraldehyde 3-phosphate <=> Glycerone phosphate (R01015, EC 5.3.1.1). Catalysed by triosephosphate isomerase (TIM): tpiA (PPUBIRD1_4417).
  D-Glyceraldehyde 3-phosphate <=> 3-Phospho-D-glyceroyl phosphate. D-Glyceraldehyde 3-phosphate + Orthophosphate + NAD+ <=> 3-Phospho-D-glyceroyl phosphate + NADH + H+ (R01061, EC 1.2.1.12). Catalysed by glyceraldehyde 3-phosphate dehydrogenase (phosphorylating): gap (PPUBIRD1_1059), gap_2 (PPUBIRD1_3505).
  D-Glyceraldehyde 3-phosphate + D-Fructose 6-phosphate <=> D-Erythrose 4-phosphate + D-Xylulose 5-phosphate. D-Fructose 6-phosphate + D-Glyceraldehyde 3-phosphate <=> D-Erythrose 4-phosphate + D-Xylulose 5-phosphate (R01067, EC 2.2.1.1). Catalysed by transketolase: PPUBIRD1_0037, PPUBIRD1_0038, tktA (PPUBIRD1_4749).
  D-Glyceraldehyde 3-phosphate + Sedoheptulose 7-phosphate <=> D-Xylulose 5-phosphate + D-Ribose 5-phosphate. Sedoheptulose 7-phosphate + D-Glyceraldehyde 3-phosphate <=> D-Ribose 5-phosphate + D-Xylulose 5-phosphate (R01641, EC 2.2.1.1). Catalysed by transketolase: PPUBIRD1_0037, PPUBIRD1_0038, tktA.
  D-Ribose 5-phosphate <=> 5-Phospho-alpha-D-ribose 1-diphosphate. ATP + D-Ribose 5-phosphate <=> AMP + 5-Phospho-alpha-D-ribose 1-diphosphate (R01049, EC 2.7.6.1). Catalysed by ribose-phosphate pyrophosphokinase: prsA (PPUBIRD1_0768), PPUBIRD1_2930.
  D-Ribose 5-phosphate <=> D-Ribulose 5-phosphate (R01056, EC 5.3.1.6). Catalysed by ribose 5-phosphate isomerase A: rpiA (PPUBIRD1_4941).
  D-Glyceraldehyde 3-phosphate + Sedoheptulose 7-phosphate <=> D-Erythrose 4-phosphate + D-Fructose 6-phosphate. Sedoheptulose 7-phosphate + D-Glyceraldehyde 3-phosphate <=> D-Erythrose 4-phosphate + D-Fructose 6-phosphate (R08575, EC 2.2.1.2). Catalysed by transaldolase: PPUBIRD1_3486.
  D-Fructose 6-phosphate <=> D-Fructose 1,6-bisphosphate. D-Fructose 1,6-bisphosphate + H2O <=> D-Fructose 6-phosphate + Orthophosphate (R00762, EC 3.1.3.11). Catalysed by fructose-1,6-bisphosphatase I: fbp (PPUBIRD1_4829).
  2-Oxoadipate <=> Glutaryl-CoA. 2-Oxoadipate + CoA + NAD+ <=> Glutaryl-CoA + CO2 + NADH + H+ (R01933, EC 1.2.1.-). Catalysed by dihydrolipoyl dehydrogenase: lpd3, lpdV, lpdG; 2-oxoglutarate dehydrogenase E2 component (dihydrolipoamide succinyltransferase): PPUBIRD1_1664.
  Glutaryl-CoA <=> Crotonoyl-CoA. Glutaryl-CoA + Electron-transferring flavoprotein <=> Crotonoyl-CoA + Reduced electron-transferring flavoprotein + CO2 (R02488, EC 1.3.8.6). Catalysed by glutaryl-CoA dehydrogenase: PPUBIRD1_0188.
  Indole <=> L-Tryptophan. L-Serine + Indole <=> L-Tryptophan + H2O (R00674, EC 4.2.1.20). Catalysed by tryptophan synthase alpha chain: trpA; tryptophan synthase beta chain: trpB.
  Shikimate <=> 3-Dehydroshikimate. Shikimate + PQQ <=> 3-Dehydroshikimate + PQQH2 (R02415, EC 1.1.5.8). Catalysed by quinate dehydrogenase (quinone): PPUBIRD1_2225.
  L-Arginine <=> L-Citrulline. L-Arginine + H2O <=> L-Citrulline + Ammonia (R00552, EC 3.5.3.6). Catalysed by arginine deiminase: arcA (PPUBIRD1_1051).
  L-Arginine <=> Agmatine. L-Arginine <=> Agmatine + CO2 (R00566, EC 4.1.1.19). Catalysed by arginine decarboxylase: PPUBIRD1_1710; arginine decarboxylase: speA (PPUBIRD1_0617).
  Agmatine <=> Putrescine. Agmatine + H2O <=> Putrescine + Urea (R01157, EC 3.5.3.11). Catalysed by agmatinase: PPUBIRD1_3455.
  Agmatine <=> N-Carbamoylputrescine. Agmatine + H2O <=> N-Carbamoylputrescine + Ammonia (R01416, EC 3.5.3.12). Catalysed by agmatine deiminase: aguA (PPUBIRD1_0293).
  Prephenate <=> 3-(4-Hydroxyphenyl)pyruvate. Prephenate + NAD+ <=> 3-(4-Hydroxyphenyl)pyruvate + CO2 + NADH + H+ (R01728, EC 1.3.1.12). Catalysed by cyclohexadieny/prephenate dehydrogenase / 3-phosphoshikimate 1-carboxyvinyltransferase: PPUBIRD1_3843.
  Isocitrate <=> Oxalosuccinate. Isocitrate + NADP+ <=> Oxalosuccinate + NADPH + H+ (R01899, EC 1.1.1.42). Catalysed by isocitrate dehydrogenase: PPUBIRD1_1802, PPUBIRD1_1803.
  Oxalosuccinate <=> 2-Oxoglutarate. Oxalosuccinate <=> 2-Oxoglutarate + CO2 (R00268, EC 1.1.1.42). Catalysed by isocitrate dehydrogenase: PPUBIRD1_1802, PPUBIRD1_1803.
  (S)-Malate <=> Oxaloacetate. (S)-Malate + Quinone <=> Oxaloacetate + Hydroquinone (R00361, EC 1.1.5.4). Catalysed by malate dehydrogenase (quinone): mqo1 (PPUBIRD1_0797), mqo2 (PPUBIRD1_1288), mqo3 (PPUBIRD1_2810).
  (S)-Malate <=> Fumarate. (S)-Malate <=> Fumarate + H2O (R01082, EC 4.2.1.2). Catalysed by fumarate hydratase, class I: PPUBIRD1_0948; fumarate hydratase, class II: fumC (PPUBIRD1_0997), fumC_2 (PPUBIRD1_3858).
  D-Glucose 1-phosphate <=> alpha-D-Glucose 6-phosphate (R00959, EC 5.4.2.2). Catalysed by phosphoglucomutase: PPUBIRD1_2214; phosphomannomutase / phosphoglucomutase: PPUBIRD1_5082.
  alpha-D-Glucose 6-phosphate <=> beta-D-Glucose 6-phosphate (R02739, EC 5.1.3.15, 5.3.1.9). Catalysed by glucose-6-phosphate 1-epimerase: PPUBIRD1_5124; glucose-6-phosphate isomerase: pgi (PPUBIRD1_4402).
  beta-D-Glucose 6-phosphate <=> D-Glucono-1,5-lactone 6-phosphate. beta-D-Glucose 6-phosphate + NADP+ <=> D-Glucono-1,5-lactone 6-phosphate + NADPH + H+ (R02736, EC 1.1.1.363, 1.1.1.49). Catalysed by glucose-6-phosphate 1-dehydrogenase: PPUBIRD1_0020, zwf (PPUBIRD1_1072), PPUBIRD1_1778.
  D-Glucono-1,5-lactone 6-phosphate <=> 6-Phospho-D-gluconate. D-Glucono-1,5-lactone 6-phosphate + H2O <=> 6-Phospho-D-gluconate (R02035, EC 3.1.1.31). Catalysed by 6-phosphogluconolactonase: pgl (PPUBIRD1_1073); 6-phosphogluconolactonase: PPUBIRD1_3630.
  6-Phospho-D-gluconate <=> D-Ribulose 5-phosphate. 6-Phospho-D-gluconate + NADP+ <=> D-Ribulose 5-phosphate + CO2 + NADPH + H+ (R01528, EC 1.1.1.44). Catalysed by 6-phosphogluconate dehydrogenase: gnd (PPUBIRD1_1777).
  6-Phospho-D-gluconate <=> D-Ribulose 5-phosphate. 6-Phospho-D-gluconate + NAD+ <=> D-Ribulose 5-phosphate + CO2 + NADH + H+ (R10221, EC 1.1.1.343). Catalysed by 6-phosphogluconate dehydrogenase: gnd.
  beta-D-Glucose 6-phosphate <=> D-Glucono-1,5-lactone 6-phosphate. beta-D-Glucose 6-phosphate + NAD+ <=> D-Glucono-1,5-lactone 6-phosphate + NADH + H+ (R10907, EC 1.1.1.363). Catalysed by glucose-6-phosphate 1-dehydrogenase: PPUBIRD1_0020, zwf, PPUBIRD1_1778.
  alpha-D-Glucose 6-phosphate <=> beta-D-Fructose 6-phosphate (R02740, EC 5.3.1.9). Catalysed by glucose-6-phosphate isomerase: pgi.
  alpha-D-Glucose 6-phosphate <=> D-Fructose 6-phosphate (R13199, EC 5.3.1.9). Catalysed by glucose-6-phosphate isomerase: pgi.
  D-Glucose 1-phosphate <=> D-Glucose 6-phosphate (R08639, EC 5.4.2.2). Catalysed by phosphoglucomutase: PPUBIRD1_2214; phosphomannomutase / phosphoglucomutase: PPUBIRD1_5082.
  D-Glucose 6-phosphate <=> D-Glucose. ATP + D-Glucose <=> ADP + D-Glucose 6-phosphate (R00299, EC 2.7.1.2). Catalysed by glucokinase: glk (PPUBIRD1_1061).
  D-Glucose <=> D-Glucono-1,5-lactone. D-Glucose + Quinone <=> D-Glucono-1,5-lactone + Hydroquinone (R00305, EC 1.1.5.9). Catalysed by glucose dehydrogenase: PPUBIRD1_3956.
  D-Gluconic acid <=> 6-Phospho-D-gluconate. ATP + D-Gluconic acid <=> ADP + 6-Phospho-D-gluconate (R01737, EC 2.7.1.12). Catalysed by gluconokinase: PPUBIRD1_2373.
  D-Glucose 6-phosphate <=> D-Fructose 6-phosphate (R00771, EC 5.3.1.9). Catalysed by glucose-6-phosphate isomerase: pgi.
  1D-myo-Inositol 3-phosphate <=> myo-Inositol. 1D-myo-Inositol 3-phosphate + H2O <=> myo-Inositol + Orthophosphate (R01187, EC 3.1.3.25). Catalysed by myo-inositol-1(or 4)-monophosphatase: suhB (PPUBIRD1_0889).
  Starch <=> D-Glucose 1-phosphate. Starch + Orthophosphate <=> Amylose + D-Glucose 1-phosphate (R02111, EC 2.4.1.1). Catalysed by glycogen phosphorylase: glgP (PPUBIRD1_4830); 4-alpha-glucanotransferase: malQ (PPUBIRD1_1773).
  Starch <=> Maltose + Dextrin. Starch <=> Dextrin + Maltose (R02112, EC 3.2.1.1). Catalysed by maltose alpha-D-glucosyltransferase / alpha-amylase: PPUBIRD1_1765.
  Maltodextrin <=> Maltose. Maltodextrin + H2O <=> Maltose (R11262, EC 3.2.1.1). Catalysed by maltose alpha-D-glucosyltransferase / alpha-amylase: PPUBIRD1_1765.
  L-Homoserine <=> O-Succinyl-L-homoserine. Succinyl-CoA + L-Homoserine <=> CoA + O-Succinyl-L-homoserine (R01777, EC 2.3.1.46). Catalysed by homoserine O-acetyltransferase/O-succinyltransferase: metX (PPUBIRD1_4886).
  O-Succinyl-L-homoserine <=> Succinate + L-Cystathionine. O-Succinyl-L-homoserine + L-Cysteine <=> L-Cystathionine + Succinate (R03260, EC 2.5.1.48). Catalysed by cystathionine gamma-synthase: metB (PPUBIRD1_0702).
  Succinate <=> Succinyl-CoA. ATP + Succinate + CoA <=> ADP + Orthophosphate + Succinyl-CoA (R00405, EC 6.2.1.5). Catalysed by succinyl-CoA synthetase alpha subunit: sucD (PPUBIRD1_1667); succinyl-CoA synthetase beta subunit: sucC (PPUBIRD1_1666).
  Succinate <=> Fumarate. Quinone + Succinate <=> Hydroquinone + Fumarate (R02164, EC 1.3.5.1). Catalysed by succinate dehydrogenase flavoprotein subunit: sdhA (PPUBIRD1_1661); succinate dehydrogenase iron-sulfur subunit: sdhB (PPUBIRD1_1662); succinate dehydrogenase cytochrome b subunit: sdhC (PPUBIRD1_1659); succinate dehydrogenase membrane anchor subunit: sdhD (PPUBIRD1_1660).
  Succinate <=> Succinyl-CoA. Succinyl-CoA + Acetate <=> Acetyl-CoA + Succinate (R10343, EC 2.8.3.18). Catalysed by succinyl-CoA:acetate CoA-transferase: PPUBIRD1_0183.
  L-Threonine <=> Glycine. L-Threonine <=> Glycine + Acetaldehyde (R00751, EC 4.1.2.48). Catalysed by threonine aldolase: PPUBIRD1_0351.
  L-Threonine <=> 2-Oxobutanoate. L-Threonine <=> 2-Oxobutanoate + Ammonia (R00996, EC 4.3.1.19). Catalysed by threonine dehydratase: ilvA, PPUBIRD1_2547, PPUBIRD1_4940; L-serine/L-threonine ammonia-lyase: PPUBIRD1_2805.
  Links Echinenone and 3'-Hydroxyechinenone. Echinenone + 2 Reduced ferredoxin + H+ + Oxygen <=> 3'-Hydroxyechinenone + 2 Oxidized ferredoxin + H2O (R07561, EC 1.14.15.24). Catalysed by beta-carotene 3-hydroxylase: crtZ.
  Links 3'-Hydroxyechinenone and Adonixanthin. 3'-Hydroxyechinenone + 2 Reduced ferredoxin + H+ + Oxygen <=> Adonixanthin + 2 Oxidized ferredoxin + H2O (R07569, EC 1.14.15.24). Catalysed by beta-carotene 3-hydroxylase: crtZ.
  Echinenone <=> 3-Hydroxyechinenone. Echinenone + 2 Reduced ferredoxin + H+ + Oxygen <=> 3-Hydroxyechinenone + 2 Oxidized ferredoxin + H2O (R07562, EC 1.14.15.24). Catalysed by beta-carotene 3-hydroxylase: crtZ.
  3-Hydroxyechinenone <=> Adonixanthin. 3-Hydroxyechinenone + 2 Reduced ferredoxin + H+ + Oxygen <=> Adonixanthin + 2 Oxidized ferredoxin + H2O (R07570, EC 1.14.15.24). Catalysed by beta-carotene 3-hydroxylase: crtZ.
  Penicillin <=> 6-Aminopenicillanate. Penicillin + H2O <=> Carboxylate + 6-Aminopenicillanate (R02170, EC 3.5.1.11). Catalysed by penicillin G amidase: PPUBIRD1_4957.
  Fe-coproporphyrin III <=> Coproporphyrin III. Fe-coproporphyrin III + 2 H+ <=> Coproporphyrin III + Fe2+ (R11329, EC 4.99.1.9). Catalysed by protoporphyrin/coproporphyrin ferrochelatase: hemH.
  Aminofructose 6-phosphate <=> Iminoerythrose 4-phosphate. Aminofructose 6-phosphate + D-Ribose 5-phosphate <=> Iminoerythrose 4-phosphate + Sedoheptulose 7-phosphate (R06590, EC 2.2.1.1). Catalysed by transketolase: PPUBIRD1_0037, PPUBIRD1_0038, tktA.
  AMP <=> ADP. ATP + AMP <=> 2 ADP (R00127, EC 2.7.4.3). Catalysed by adenylate kinase: adk (PPUBIRD1_4053).
  IMP <=> 1-(5'-Phosphoribosyl)-5-formamido-4-imidazolecarboxamide. IMP + H2O <=> 1-(5'-Phosphoribosyl)-5-formamido-4-imidazolecarboxamide (R01127, EC 3.5.4.10). Catalysed by phosphoribosylaminoimidazolecarboxamide formyltransferase / IMP cyclohydrolase: purH (PPUBIRD1_4605).
  IMP <=> Xanthosine 5'-phosphate. IMP + NAD+ + H2O <=> Xanthosine 5'-phosphate + NADH + H+ (R01130, EC 1.1.1.205). Catalysed by IMP dehydrogenase: guaB (PPUBIRD1_1081).
  Xanthosine 5'-phosphate <=> Xanthine. Xanthosine 5'-phosphate + Diphosphate <=> Xanthine + 5-Phospho-alpha-D-ribose 1-diphosphate (R02142, EC 2.4.2.22, 2.4.2.8). Catalysed by hypoxanthine phosphoribosyltransferase: PPUBIRD1_0793; xanthine phosphoribosyltransferase: xpt (PPUBIRD1_5059).
  Xanthosine 5'-phosphate <=> Xanthosine. Xanthosine 5'-phosphate + H2O <=> Xanthosine + Orthophosphate (R02719, EC 3.1.3.5). Catalysed by 5'-nucleotidase: PPUBIRD1_3154, PPUBIRD1_4143; 5'/3'-nucleotidase: surE (PPUBIRD1_3995).
  Xanthosine <=> Xanthine. Xanthosine + Orthophosphate <=> Xanthine + alpha-D-Ribose 1-phosphate (R02297, EC 2.4.2.1). Catalysed by purine/pyrimidine-nucleoside phosphorylase: PPUBIRD1_1608.
  L-Asparagine <=> L-Aspartate. L-Asparagine + H2O <=> L-Aspartate + Ammonia (R00485, EC 3.5.1.1, 3.5.1.38). Catalysed by L-asparaginase: ansB (PPUBIRD1_0534), PPUBIRD1_1205; glutamin-(asparagin-)ase: PPUBIRD1_3225.
  Sulfate <=> Adenylyl sulfate. ATP + Sulfate <=> Diphosphate + Adenylyl sulfate (R00529, EC 2.7.7.4). Catalysed by bifunctional enzyme CysN/CysC: cysNC (PPUBIRD1_4256); sulfate adenylyltransferase subunit 2: cysD (PPUBIRD1_4257).
  L-Asparagine <=> L-Aspartate. ATP + L-Aspartate + L-Glutamine + H2O <=> AMP + Diphosphate + L-Asparagine + L-Glutamate (R00578, EC 6.3.5.4). Catalysed by asparagine synthase (glutamine-hydrolysing): asnB (PPUBIRD1_3863).
  N-Acetylornithine <=> L-Ornithine. N-Acetylornithine + H2O <=> Acetate + L-Ornithine (R00669, EC 3.5.1.16). Catalysed by acetylornithine deacetylase: PPUBIRD1_2223, PPUBIRD1_4981.
  Ethanol <=> Acetaldehyde. Ethanol + NADP+ <=> Acetaldehyde + NADPH + H+ (R00746, EC 1.1.1.2). Catalysed by alcohol dehydrogenase (NADP+): PPUBIRD1_3256.
  Ethanol <=> Acetaldehyde. Ethanol + NAD+ <=> Acetaldehyde + NADH + H+ (R00754, EC 1.1.1.1). Catalysed by S-(hydroxymethyl)glutathione dehydrogenase / alcohol dehydrogenase: PPUBIRD1_3999; alcohol dehydrogenase, propanol-preferring: PPUBIRD1_1896.
  5-Phosphoribosylamine <=> 5-Phospho-alpha-D-ribose 1-diphosphate. 5-Phosphoribosylamine + Diphosphate + L-Glutamate <=> L-Glutamine + 5-Phospho-alpha-D-ribose 1-diphosphate + H2O (R01072, EC 2.4.2.14). Catalysed by amidophosphoribosyltransferase: purF (PPUBIRD1_3670).
  L-Leucine <=> 4-Methyl-2-oxopentanoate. L-Leucine + H2O + NAD+ <=> 4-Methyl-2-oxopentanoate + Ammonia + NADH + H+ (R01088, EC 1.4.1.9). Catalysed by leucine dehydrogenase: PPUBIRD1_4312.
  L-Leucine <=> 4-Methyl-2-oxopentanoate. L-Leucine + 2-Oxoglutarate <=> 4-Methyl-2-oxopentanoate + L-Glutamate (R01090, EC 2.6.1.42). Catalysed by branched-chain amino acid aminotransferase: PPUBIRD1_2284.
  Butanoyl-CoA <=> Crotonoyl-CoA. Butanoyl-CoA + NAD+ <=> Crotonoyl-CoA + NADH + H+ (R01171, EC 1.3.1.44). Catalysed by enoyl-[acyl-carrier protein] reductase / trans-2-enoyl-CoA reductase (NAD+): PPUBIRD1_4331.
  Butanoyl-CoA <=> Crotonoyl-CoA. Butanoyl-CoA + FAD <=> FADH2 + Crotonoyl-CoA (R01175, EC 1.3.8.1, 1.3.8.7). Catalysed by butyryl-CoA dehydrogenase: PPUBIRD1_3435; acyl-CoA dehydrogenase: PPUBIRD1_2037, PPUBIRD1_3245.
  alpha-D-Glucose <=> beta-D-Glucose (R01602, EC 5.1.3.3). Catalysed by aldose 1-epimerase: PPUBIRD1_1210.
  beta-D-Glucose <=> beta-D-Glucose 6-phosphate. ATP + beta-D-Glucose <=> ADP + beta-D-Glucose 6-phosphate (R01600, EC 2.7.1.2). Catalysed by glucokinase: glk.
  Apo-[acyl-carrier protein] <=> Acyl-carrier protein. CoA + Apo-[acyl-carrier protein] <=> Adenosine 3',5'-bisphosphate + Acyl-carrier protein (R01625, EC 2.7.8.7). Catalysed by enterobactin synthetase component D / holo-[acyl-carrier protein] synthase: PPUBIRD1_1224.
  alpha-D-Glucose <=> alpha-D-Glucose 6-phosphate. ATP + alpha-D-Glucose <=> ADP + alpha-D-Glucose 6-phosphate (R01786, EC 2.7.1.2). Catalysed by glucokinase: glk.
  (S)-3-Hydroxybutanoyl-CoA <=> Acetoacetyl-CoA. (S)-3-Hydroxybutanoyl-CoA + NAD+ <=> Acetoacetyl-CoA + NADH + H+ (R01975, EC 1.1.1.35). Catalysed by 3-hydroxyacyl-CoA dehydrogenase / enoyl-CoA hydratase / 3-hydroxybutyryl-CoA epimerase / enoyl-CoA isomerase: fadB_3 (PPUBIRD1_3518).
  N-Acetylornithine <=> N-Acetyl-L-glutamate 5-semialdehyde. N-Acetylornithine + 2-Oxoglutarate <=> N-Acetyl-L-glutamate 5-semialdehyde + L-Glutamate (R02283, EC 2.6.1.11). Catalysed by acetylornithine/N-succinyldiaminopimelate aminotransferase: PPUBIRD1_0409.
  Prunasin <=> Mandelonitrile. Prunasin + H2O <=> Mandelonitrile + D-Glucose (R02558, EC 3.2.1.21). Catalysed by beta-glucosidase: PPUBIRD1_4156.
  (R,R)-Butane-2,3-diol <=> (R)-Acetoin. (R,R)-Butane-2,3-diol + NAD+ <=> (R)-Acetoin + NADH + H+ (R02946, EC 1.1.1.4). Catalysed by (R,R)-butanediol dehydrogenase / meso-butanediol dehydrogenase / diacetyl reductase: PPUBIRD1_0602.
  Prunasin <=> Amygdalin. Prunasin + D-Glucose <=> Amygdalin + H2O (R02985, EC 3.2.1.21). Catalysed by beta-glucosidase: PPUBIRD1_4156.
  (S)-3-Hydroxybutanoyl-CoA <=> Crotonoyl-CoA. (S)-3-Hydroxybutanoyl-CoA <=> Crotonoyl-CoA + H2O (R03026, EC 4.2.1.17). Catalysed by enoyl-CoA hydratase: PPUBIRD1_1790, PPUBIRD1_2450, PPUBIRD1_2488, fadB_2 (PPUBIRD1_3434), PPUBIRD1_3766; 3-hydroxyacyl-CoA dehydrogenase / enoyl-CoA hydratase / 3-hydroxybutyryl-CoA epimerase / enoyl-CoA isomerase: fadB_3.
  (S)-2-Methylbutanoyl-CoA <=> 2-Methylbut-2-enoyl-CoA. (S)-2-Methylbutanoyl-CoA + Acceptor <=> 2-Methylbut-2-enoyl-CoA + Reduced acceptor (R03172, EC 1.3.8.1, 1.3.8.7). Catalysed by butyryl-CoA dehydrogenase: PPUBIRD1_3435; acyl-CoA dehydrogenase: PPUBIRD1_2037, PPUBIRD1_3245.
  Links (S)-2-Methylbutanoyl-CoA and CoA. (S)-2-Methylbutanoyl-CoA + Enzyme N6-(dihydrolipoyl)lysine <=> CoA + [Dihydrolipoyllysine-residue (2-methylpropanoyl)transferase] S-(2-methylbutanoyl)dihydrolipoyllysine (R03174, EC 2.3.1.168). Catalysed by 2-oxoisovalerate dehydrogenase E2 component (dihydrolipoyl transacylase): bkdB (PPUBIRD1_1439).
  5-Phosphoribosylamine <=> 5'-Phosphoribosylglycinamide. ATP + 5-Phosphoribosylamine + Glycine <=> ADP + Orthophosphate + 5'-Phosphoribosylglycinamide (R04144, EC 6.3.4.13). Catalysed by phosphoribosylamine---glycine ligase: PPUBIRD1_4607.
  5'-Phosphoribosylglycinamide <=> 5'-Phosphoribosyl-N-formylglycinamide. 10-Formyltetrahydrofolate + 5'-Phosphoribosylglycinamide <=> Tetrahydrofolate + 5'-Phosphoribosyl-N-formylglycinamide (R04325, EC 2.1.2.2). Catalysed by phosphoribosylglycinamide formyltransferase 1: purN (PPUBIRD1_3953).
  5'-Phosphoribosyl-N-formylglycinamide <=> 2-(Formamido)-N1-(5'-phosphoribosyl)acetamidine. ATP + 5'-Phosphoribosyl-N-formylglycinamide + L-Glutamine + H2O <=> ADP + Orthophosphate + 2-(Formamido)-N1-(5'-phosphoribosyl)acetamidine + L-Glutamate (R04463, EC 6.3.5.3). Catalysed by phosphoribosylformylglycinamidine synthase: PPUBIRD1_1087.
  2-(Formamido)-N1-(5'-phosphoribosyl)acetamidine <=> Aminoimidazole ribotide. ATP + 2-(Formamido)-N1-(5'-phosphoribosyl)acetamidine <=> ADP + Orthophosphate + Aminoimidazole ribotide (R04208, EC 6.3.3.1). Catalysed by phosphoribosylformylglycinamidine cyclo-ligase: purM (PPUBIRD1_3952).
  Aminoimidazole ribotide <=> 5-Carboxyamino-1-(5-phospho-D-ribosyl)imidazole. ATP + Aminoimidazole ribotide + HCO3- <=> ADP + Orthophosphate + 5-Carboxyamino-1-(5-phospho-D-ribosyl)imidazole (R07404, EC 6.3.4.18). Catalysed by 5-(carboxyamino)imidazole ribonucleotide synthase: purK (PPUBIRD1_0003).
  5-Carboxyamino-1-(5-phospho-D-ribosyl)imidazole <=> 1-(5-Phospho-D-ribosyl)-5-amino-4-imidazolecarboxylate (R07405, EC 5.4.99.18). Catalysed by 5-(carboxyamino)imidazole ribonucleotide mutase: PPUBIRD1_0004.
  1-(5-Phospho-D-ribosyl)-5-amino-4-imidazolecarboxylate <=> 1-(5'-Phosphoribosyl)-5-amino-4-(N-succinocarboxamide)-imidazole. ATP + 1-(5-Phospho-D-ribosyl)-5-amino-4-imidazolecarboxylate + L-Aspartate <=> ADP + Orthophosphate + 1-(5'-Phosphoribosyl)-5-amino-4-(N-succinocarboxamide)-imidazole (R04591, EC 6.3.2.6). Catalysed by phosphoribosylaminoimidazole-succinocarboxamide synthase: purC (PPUBIRD1_1278).
  1-(5'-Phosphoribosyl)-5-amino-4-(N-succinocarboxamide)-imidazole <=> 1-(5'-Phosphoribosyl)-5-amino-4-imidazolecarboxamide. 1-(5'-Phosphoribosyl)-5-amino-4-(N-succinocarboxamide)-imidazole <=> Fumarate + 1-(5'-Phosphoribosyl)-5-amino-4-imidazolecarboxamide (R04559, EC 4.3.2.2). Catalysed by adenylosuccinate lyase: purB (PPUBIRD1_1798).
  1-(5'-Phosphoribosyl)-5-amino-4-imidazolecarboxamide <=> 1-(5'-Phosphoribosyl)-5-formamido-4-imidazolecarboxamide. 10-Formyltetrahydrofolate + 1-(5'-Phosphoribosyl)-5-amino-4-imidazolecarboxamide <=> Tetrahydrofolate + 1-(5'-Phosphoribosyl)-5-formamido-4-imidazolecarboxamide (R04560, EC 2.1.2.3). Catalysed by phosphoribosylaminoimidazolecarboxamide formyltransferase / IMP cyclohydrolase: purH.
  5'-Phosphoribosylglycinamide <=> 5'-Phosphoribosyl-N-formylglycinamide. Formate + ATP + 5'-Phosphoribosylglycinamide <=> ADP + Orthophosphate + 5'-Phosphoribosyl-N-formylglycinamide (R06974, EC 6.3.1.21). Catalysed by phosphoribosylglycinamide formyltransferase 2: purT (PPUBIRD1_4102).
  (2S,3S)-3-Hydroxy-2-methylbutanoyl-CoA <=> 2-Methylacetoacetyl-CoA. (2S,3S)-3-Hydroxy-2-methylbutanoyl-CoA + NAD+ <=> 2-Methylacetoacetyl-CoA + NADH + H+ (R04203, EC 1.1.1.35). Catalysed by 3-hydroxyacyl-CoA dehydrogenase / enoyl-CoA hydratase / 3-hydroxybutyryl-CoA epimerase / enoyl-CoA isomerase: fadB_3.
  (2S,3S)-3-Hydroxy-2-methylbutanoyl-CoA <=> 2-Methylbut-2-enoyl-CoA. (2S,3S)-3-Hydroxy-2-methylbutanoyl-CoA <=> 2-Methylbut-2-enoyl-CoA + H2O (R04204, EC 4.2.1.17). Catalysed by enoyl-CoA hydratase: PPUBIRD1_1790, PPUBIRD1_2450, PPUBIRD1_2488, fadB_2, PPUBIRD1_3766; 3-hydroxyacyl-CoA dehydrogenase / enoyl-CoA hydratase / 3-hydroxybutyryl-CoA epimerase / enoyl-CoA isomerase: fadB_3.
  2-Octaprenyl-6-methoxy-1,4-benzoquinone <=> 2-Octaprenyl-3-methyl-6-methoxy-1,4-benzoquinone. 2-Octaprenyl-6-methoxy-1,4-benzoquinone + S-Adenosyl-L-methionine <=> 2-Octaprenyl-3-methyl-6-methoxy-1,4-benzoquinone + S-Adenosyl-L-homocysteine (R04990). Catalysed by demethylmenaquinone methyltransferase / 2-methoxy-6-polyprenyl-1,4-benzoquinol methylase: ubiE.
  Ethanol <=> Acetaldehyde. Ethanol + 2 Ferricytochrome c <=> 2 Ferrocytochrome c + Acetaldehyde + 2 H+ (R05198, EC 1.1.2.8). Catalysed by alcohol dehydrogenase (cytochrome c): PPUBIRD1_2997, qedH (PPUBIRD1_3002).
  2-Octaprenyl-3-methyl-5-hydroxy-6-methoxy-1,4-benzoquinone <=> Ubiquinone-8. 2-Octaprenyl-3-methyl-5-hydroxy-6-methoxy-1,4-benzoquinone + S-Adenosyl-L-methionine <=> Ubiquinone-8 + S-Adenosyl-L-homocysteine (R05614, EC 2.1.1.64). Catalysed by 2-polyprenyl-6-hydroxyphenyl methylase / 3-demethylubiquinone-9 3-methyltransferase: ubiG.
  Ethanol <=> Acetaldehyde. Ethanol + Ubiquinone <=> Acetaldehyde + Ubiquinol (R09479, EC 1.1.5.5). Catalysed by alcohol dehydrogenase (quinone), cytochrome c subunit: PPUBIRD1_2165, PPUBIRD1_2399.
  meso-2,3-Butanediol <=> (S)-Acetoin. meso-2,3-Butanediol + NAD+ <=> (S)-Acetoin + NADH + H+ (R10504, EC 1.1.1.-). Catalysed by (R,R)-butanediol dehydrogenase / meso-butanediol dehydrogenase / diacetyl reductase: PPUBIRD1_0602.
  UDP-glucose <=> D-Glucose 1-phosphate. UTP + D-Glucose 1-phosphate <=> Diphosphate + UDP-glucose (R00289, EC 2.7.7.9). Catalysed by UTP--glucose-1-phosphate uridylyltransferase: galU (PPUBIRD1_1959).
  D-Fructose <=> D-Fructose 6-phosphate. ATP + D-Fructose <=> ADP + D-Fructose 6-phosphate (R00760, EC 2.7.1.4). Catalysed by fructokinase: PPUBIRD1_2475.
  Sucrose <=> D-Fructose. Sucrose + H2O <=> D-Fructose + D-Glucose (R00801, EC 3.2.1.26). Catalysed by beta-fructofuranosidase: PPUBIRD1_2469.
  (S)-3-Methyl-2-oxopentanoic acid + Enzyme N6-(lipoyl)lysine <=> [Dihydrolipoyllysine-residue (2-methylpropanoyl)transferase] S-(2-methylbutanoyl)dihydrolipoyllysine + CO2 (R04225, EC 1.2.4.4). Catalysed by 2-oxoisovalerate dehydrogenase E1 component subunit alpha: PPUBIRD1_1441; 2-oxoisovalerate dehydrogenase E1 component subunit beta: PPUBIRD1_1440.
  Enzyme N6-(dihydrolipoyl)lysine + NAD+ <=> Enzyme N6-(lipoyl)lysine + NADH + H+ (R07618, EC 1.8.1.4). Catalysed by dihydrolipoyl dehydrogenase: lpd3, lpdV, lpdG.

Other genes on the map
  glpE (PPUBIRD1_0436): GlpE [K02439; EC 2.8.1.1]
  PPUBIRD1_3711: Phosphate acyltransferase [K03621; EC 2.3.1.274]
  PPUBIRD1_1985: L-ornithine N5-oxygenase [K10531; EC 1.14.13.195, 1.14.13.196]

Modules complete in this genome
  Valine/isoleucine biosynthesis, pyruvate => valine / 2-oxobutanoate => isoleucine (M00019)
  Cysteine biosynthesis, serine => cysteine (M00021)
  Shikimate pathway, phosphoenolpyruvate + erythrose-4P => chorismate (M00022)
  Tryptophan biosynthesis, chorismate => tryptophan (M00023)
  Phenylalanine biosynthesis, chorismate => phenylpyruvate => phenylalanine (M00024)
  Riboflavin biosynthesis, plants and bacteria, GTP => riboflavin/FMN/FAD (M00125)
  Histidine biosynthesis, PRPP => histidine (M00026)
  Tyrosine biosynthesis, chorismate => arogenate => tyrosine (M00040)
  Glyoxylate cycle (M00012)
  Ubiquinone biosynthesis, prokaryotes, chorismate (+ polyprenyl-PP) => ubiquinol (M00117)
  Threonine biosynthesis, aspartate => homoserine => threonine (M00018)
  Heme biosynthesis, plants and bacteria, glutamate => heme (M00121)
  Leucine biosynthesis, 2-oxoisovalerate => 2-oxoisocaproate (M00432)
  Siroheme biosynthesis, glutamyl-tRNA => siroheme (M00846)
  dTDP-L-Rha biosynthesis, Glc-1P => dTDP-L-Rha (M00793)
